CMP-KDO biosynthesis, ribulose-5P => CMP-KDO in an organism or community that the file does not name
Subsystem of kegg_model (ArnaudBelcour/kegg2bipartitegraph), a genome-scale metabolic model of an organism or community that the file does not name. It holds 4 reactions and 5 genes.

1. phosphoenolpyruvate:D-arabinose-5-phosphate C-(1-carboxyvinyl)transferase (phosphate-hydrolysing, 2-carboxy-2-oxoethyl-forming);
   3-Deoxy-D-manno-octulosonate 8-phosphate + Orthophosphate => Phosphoenolpyruvate + D-Arabinose 5-phosphate + H2O  (cytosol)
   Genes: K01627

2. D-arabinose-5-phosphate aldose-ketose-isomerase
   D-Arabinose 5-phosphate => D-Ribulose 5-phosphate  (cytosol)
   Genes: K02467 or K06041

3. 3-deoxy-D-manno-octulosonate-8-phosphate 8-phosphohydrolase
   3-Deoxy-D-manno-octulosonate 8-phosphate + H2O => 3-Deoxy-D-manno-octulosonate + Orthophosphate  (cytosol)
   Genes: K03270

4. CTP:3-deoxy-D-manno-octulosonate cytidylyltransferase
   CTP + 3-Deoxy-D-manno-octulosonate => Diphosphate + CMP-3-deoxy-D-manno-octulosonate  (cytosol)
   Genes: K00979

Genes: K01627, K02467, K06041, K00979, K03270